Nostoc-punctiforme (paromita98/RECONSTRUCTION-OF-GENOME-SCALE-METABOLIC-MODEL): lactate biosynthesis (archaea)
Organism: Nostoc punctiforme
3 reactions and 3 genes.

1. Pyruvaldehyde:NAD+ oxidoreductase (rxn00149_c0), EC 1.2.1.22
   H2O + NAD + 2-Oxopropanal => 2 H+ + Pyruvate + NADH  (cytosol)
   Genes: NC_010628_1_1438427_1439863 or NC_010628_1_6551287_6552795

2. L-Fuculose-1-phosphate lactaldehyde-lyase (rxn01620_c0), EC 4.1.2.17
   L-Fuculose1-phosphate <=> Glycerone-phosphate + L-Lactaldehyde  (cytosol)
   Genes: NC_010628_1_739471_738686

3. (S)-lactaldehyde:NAD+ oxidoreductase (rxn01053_c0), EC 1.2.1.21
   H2O + NAD + L-Lactaldehyde => 2 H+ + NADH + L-Lactate  (cytosol)
   Genes: NC_010628_1_1438427_1439863 or NC_010628_1_6551287_6552795

Genes: NC_010628_1_1438427_1439863, NC_010628_1_6551287_6552795, NC_010628_1_739471_738686